A KEGG organism pathway
Organism: Staphylococcus aureus subsp. aureus HO 5096 0412 (MRSA) (Prokaryotes > Bacteria > Bacilli > Staphylococcus)
Genes are placed on KEGG's reference pathway by orthology. The organism may not use every step.

[Reactions]
  Xylitol <=> D-Xylulose. Xylitol + NAD+ <=> D-Xylulose + NADH + H+ (R01896, EC 1.1.1.14). Catalysed by L-iditol 2-dehydrogenase: SAEMRSA15_02070, SAEMRSA15_02090.
  D-Glucose 1-phosphate => UDP-glucose. UTP + D-Glucose 1-phosphate <=> Diphosphate + UDP-glucose (R00289, EC 2.7.7.9). Catalysed by UTP--glucose-1-phosphate uridylyltransferase: gtaB (SAEMRSA15_23980).
  D-Ribulose 5-phosphate <=> D-Xylulose 5-phosphate (R01529, EC 5.1.3.1). Catalysed by ribulose-phosphate 3-epimerase: SAEMRSA15_10550.
  D-Ribitol 5-phosphate <=> D-Ribulose 5-phosphate. D-Ribitol 5-phosphate + NADP+ <=> D-Ribulose 5-phosphate + NADPH + H+ (R01525, EC 1.1.1.405). Catalysed by ribitol-5-phosphate 2-dehydrogenase (NADP+): SAEMRSA15_02110, SAEMRSA15_02150.
  D-Ribulose <=> D-Ribulose 5-phosphate. ATP + D-Ribulose <=> ADP + D-Ribulose 5-phosphate (R01526, EC 2.7.1.16). Catalysed by L-ribulokinase: SAEMRSA15_04790.
  L-Ribulose <=> L-Ribulose 5-phosphate. ATP + L-Ribulose <=> ADP + L-Ribulose 5-phosphate (R02439, EC 2.7.1.16). Catalysed by L-ribulokinase: SAEMRSA15_04790.
  D-Ribitol 5-phosphate <=> CDP-ribitol. CTP + D-Ribitol 5-phosphate <=> Diphosphate + CDP-ribitol (R02921, EC 2.7.7.40). Catalysed by D-ribitol-5-phosphate cytidylyltransferase: SAEMRSA15_02100, SAEMRSA15_02140.

Name of this pathway: Pentose and glucuronate interconversions - Staphylococcus aureus subsp. aureus HO 5096 0412 (MRSA)
KEGG pathway sux00040
Class: Metabolism > Carbohydrate metabolism
